One subsystem of BiGGr 374923_7, a genome-scale metabolic model of Shigella flexneri 1a (genome 374923.7): 9 reactions and 10 genes.

1. methylglyoxal synthase, EC 4.2.3.3
   glycerone phosphate(2-) -> methylglyoxal + phosphate  (cytosol)
   Genes: IEOAGEKA_03581

2. lactoylglutathione lyase, EC 4.4.1.5
   glutathionate(1-) + methylglyoxal -> (R)-S-lactoylglutathionate(1-)  (cytosol)
   Genes: IEOAGEKA_02719

3. hydroxyacylglutathione hydrolase, EC 3.1.2.6
   H2O + (R)-S-lactoylglutathionate(1-) -> glutathionate(1-) + hydron + (R)-lactate  (cytosol)
   Genes: IEOAGEKA_04445

4. aldose reductase (methylglyoxal), EC 1.1.1, 1.1.1.-
   hydron + methylglyoxal + NADPH(4-) -> hydroxyacetone + NADP(3-)  (cytosol)
   Genes: IEOAGEKA_01273 or IEOAGEKA_04451 or IEOAGEKA_02986 or IEOAGEKA_01282

5. L-Lactaldehyde:NADP+ 1-oxidoreductase, EC 1.1.1.283, 1.2.1.49
   hydron + methylglyoxal + NADPH(4-) -> (S)-lactaldehyde + NADP(3-)  (cytosol)

6. D-Lactaldehyde:NAD+ 1-oxidoreductase, EC 1.1.1.78, 1.1.1.79
   hydron + methylglyoxal + NADH(2-) -> (R)-lactaldehyde + NAD(1-)  (cytosol)
   Genes: IEOAGEKA_00241

7. aldose reductase (methylglyoxal) (nadh)
   hydron + methylglyoxal + NADH(2-) -> hydroxyacetone + NAD(1-)  (cytosol)
   Genes: IEOAGEKA_02975

8. glyoxalase III, EC 4.2.1.130
   H2O + methylglyoxal -> hydron + (R)-lactate  (cytosol)
   Genes: IEOAGEKA_02450

9. Aminoacetone:oxygen oxidoreductase(deaminating)(flavin-containing), EC 1.4.3.21, 1.4.3.4, 1.4.3.6
   ammonioacetone + H2O + dioxygen -> hydrogen peroxide + methylglyoxal + ammonium  (cytosol)

Genes: IEOAGEKA_03581, IEOAGEKA_02719, IEOAGEKA_02450, IEOAGEKA_04445, IEOAGEKA_01273, IEOAGEKA_04451, IEOAGEKA_02986, IEOAGEKA_01282, IEOAGEKA_00241, IEOAGEKA_02975

Subsystem: Methylglyoxal Metabolism